Histidine metabolism in Escherichia coli (genome 562.46724)
Subsystem of BiGGr 562_46724, a genome-scale metabolic model of Escherichia coli (genome 562.46724). It holds 8 reactions and 9 genes.
The model file names no subsystems; reactions are grouped by the subsystem or pathway that their identifiers have in BiGG, VMH, KEGG or MetaCyc, so a group may be only a fragment of its pathway.

reaction | equation | compartment | EC | gene rule | PMID
HISTD: histidinol dehydrogenase | H2O + L-histidinol(1+) + 2 NAD(1-) → 3 hydron + L-histidine zwitterion + 2 NADH(2-) | cytosol | 1.1.1.23 | DOCAPOMN_01883 | -
PRPPS: phosphoribosylpyrophosphate synthetase | ATP(4-) + D-ribofuranose 5-phosphate(2-) ⇌ adenosine 5'-monophosphate(2-) + hydron + 5-O-phosphonato-alpha-D-ribofuranosyl diphosphate(5-) | cytosol | 2.7.6.1 | DOCAPOMN_03019 | -
ATPPRT: ATP phosphoribosyltransferase | ATP(4-) + 5-O-phosphonato-alpha-D-ribofuranosyl diphosphate(5-) → diphosphate(3-) + 1-(5-phospho-beta-D-ribosyl)-ATP(6-) | cytosol | 2.4.2.17 | DOCAPOMN_01884 | -
PRATPP: phosphoribosyl-ATP pyrophosphatase | H2O + 1-(5-phospho-beta-D-ribosyl)-ATP(6-) → hydron + diphosphate(3-) + 1-(5-phosphonato-beta-D-ribosyl)-5'-AMP(4-) | cytosol | 3.6.1.31 | DOCAPOMN_01877 | -
PRMICI: 1-(5-phosphoribosyl)-5-[(5-phosphoribosylamino)methylideneamino)imidazole-4-carboxamide isomerase | 1-(5-phospho-beta-D-ribosyl)-5-[(5-phospho-beta-D-ribosylamino)methylideneamino]imidazole-4-carboxamide(4-) ⇌ 5-[(5-phospho-1-deoxy-D-ribulos-1-ylimino)methylamino]-1-(5-phospho-beta-D-ribosyl)imidazole-4-carboxamide(4-) | cytosol | 5.3.1.16 | DOCAPOMN_01879 | -
IG3PS: Imidazole-glycerol-3-phosphate synthase | L-glutamine + 5-[(5-phospho-1-deoxy-D-ribulos-1-ylimino)methylamino]-1-(5-phospho-beta-D-ribosyl)imidazole-4-carboxamide(4-) → 5-amino-1-(5-phospho-D-ribosyl)imidazole-4-carboxamide(2-) + D-erythro-1-(imidazol-4-yl)glycerol 3-phosphate(2-) + L-glutamate(1-) + hydron | cytosol | 2.4.2.-, 4.1.3.-, 4.3.2. | DOCAPOMN_01880 and DOCAPOMN_01878 | -
IGPDH: imidazoleglycerol-phosphate dehydratase | D-erythro-1-(imidazol-4-yl)glycerol 3-phosphate(2-) → H2O + 3-(imidazol-4-yl)-2-oxopropyl phosphate(2-) | cytosol | 4.2.1.19 | DOCAPOMN_01881 | -
HSTPT: histidinol-phosphate transaminase | L-glutamate(1-) + 3-(imidazol-4-yl)-2-oxopropyl phosphate(2-) → 2-oxoglutarate(2-) + L-histidinol phosphate(1-) | cytosol | 2.6.1.9 | DOCAPOMN_01882 | -